# Cardiolipin Biosynthesis CL(i-14:0/22:0/i-24:0/a-25:0) (SMP0253397, PW255165)

Organism: Homo sapiens
Category: Metabolite Pathway / Metabolic

## Summary
Cardiolipin (CL) is an important component of the inner mitochondrial membrane where it constitutes about 20% of the total lipid composition. It is essential for the optimal function of numerous enzymes that are involved in mitochondrial energy metabolism (Wikipedia). Cardiolipin biosynthesis occurs mainly in the mitochondria, but there also exists an alternative synthesis route for CDP-diacylglycerol that takes place in the endoplasmic reticulum. This second route may supplement this pathway. All membrane-localized enzymes are coloured dark green in the image. First, dihydroxyacetone phosphate (or glycerone phosphate) from glycolysis is used by the cytosolic enzyme glycerol-3-phosphate dehydrogenase [NAD(+)] to synthesize sn-glycerol 3-phosphate. Second, the mitochondrial outer membrane enzyme glycerol-3-phosphate acyltransferase esterifies an acyl-group to the sn-1 position of sn-glycerol 3-phosphate to form 1-acyl-sn-glycerol 3-phosphate (lysophosphatidic acid or LPA). Third, the enzyme 1-acyl-sn-glycerol-3-phosphate acyltransferase converts LPA into phosphatidic acid (PA or 1,2-diacyl-sn-glycerol 3-phosphate) by esterifying an acyl-group to the sn-2 position of the glycerol backbone. PA is then transferred to the inner mitochondrial membrane to continue cardiolipin synthesis. Fourth, magnesium-dependent phosphatidate cytidylyltransferase catalyzes the conversion of PA into CDP-diacylglycerol. Fifth, CDP-diacylglycerol--glycerol-3-phosphate 3-phosphatidyltransferase synthesizes phosphatidylglycerophosphate (PGP). Sixth, phosphatidylglycerophosphatase and protein-tyrosine phosphatase dephosphorylates PGP to form phosphatidylglycerol (PG). Last, cardiolipin synthase catalyzes the synthesis of cardiolipin by transferring a phosphatidyl group from a second CDP-diacylglycerol to PG. It requires a divalent metal cation cofactor.

## Reactions among these elements
1. Dihydroxyacetone phosphate + NADH => Glycerol 3-phosphate + NAD; catalyst: Glycerol-3-phosphate dehydrogenase [NAD(+)], cytoplasmic (GPD1)
2. Isotetradecanoyl-CoA + Glycerol 3-phosphate => Coenzyme A + LysoPA(i-14:0/0:0); catalyst: Glycerol-3-phosphate acyltransferase (GPAM)

## Proteins
Glycerol-3-phosphate dehydrogenase [NAD(+)], cytoplasmic (GPD1, P21695); 1-Acyl-sn-glycerol-3-phosphate acyltransferase epsilon (AGPAT5, Q9NUQ2); Phosphatidate cytidylyltransferase 2 (CDS2, O95674); CDP-diacylglycerol--glycerol-3-phosphate 3-phosphatidyltransferase, mitochondrial (PGS1, Q32NB8); Phosphatidylglycerophosphatase and protein-tyrosine phosphatase 1 (PTPMT1, Q8WUK0); Cardiolipin synthase (CRLS1, Q9UJA2); Glycerol-3-phosphate acyltransferase

## Genes in the diagram
GPAM

## Metabolites
CDP-DG(i-24:0/a-25:0); Coenzyme A; Cytidine monophosphate; Cytidine triphosphate; Dihydroxyacetone phosphate; Docosanoyl-CoA; Glycerol 3-phosphate; Hydrogen Ion; Isotetradecanoyl-CoA; LysoPA(i-14:0/0:0); NAD; NADH; PG(16:0/16:0); Phosphate; Pyrophosphate; Water

## References
PMID 16678169, PMID 21173190, PMID 22409430, PMID 18238778, PMID 24549054, PMID 7772607, PMID 14702039, PMID 17974005